AGORA2 Streptococcus salivarius SK126: Fatty acid oxidation
Organism: Streptococcus salivarius SK126
13 reactions and 7 genes.

1. Acetyl Coenzyme A Acp Transacylase, EC 2.3.1.38
   acyl carrier protein + Acetyl-CoA <-> Acetyl-ACP + CoA  (cytosol)
   Genes: STRSA0001_RS07475 and STRSA0001_RS07450

2. fatty-acid-CoA thioesterase (hexadecanoate), EC 3.1.2.2, 3.1.2.22
   H2O + Palmitoyl-CoA (n-C16:0CoA) -> CoA + H+ + Hexadecanoate (n-C16:0)  (cytosol)
   Genes: STRSA0001_RS04655

3. fatty-acid-CoA thioesterase (octadecanoate), EC 3.1.2.2
   H2O + Stearoyl-CoA (n-C18:0CoA) -> CoA + H+ + octadecanoate (n-C18:0)  (cytosol)
   Genes: STRSA0001_RS04655

4. fatty-acid-CoA thioesterase (octadecenoate)
   H2O + Octadecenoyl-CoA (n-C18:1CoA) -> CoA + H+ + octadecenoate (n-C18:1)  (cytosol)
   Genes: STRSA0001_RS04655

5. Palmitoyl Coenzyme A Hydrolase, EC 3.1.2.2
   H2O + alpha-Linolenoyl-CoA -> CoA + H+ + alpha-linolenate  (cytosol)
   Genes: STRSA0001_RS04655

6. Palmitoyl Coenzyme A Hydrolase, EC 3.1.2.2
   H2O + timnodonyl coenzyme A -> CoA + H+ + timnodonic acid C20:5, n-3  (cytosol)
   Genes: STRSA0001_RS04655

7. Palmitoyl Coenzyme A Hydrolase, EC 3.1.2.2
   cervonyl coenzyme A + H2O -> CoA + cervonic acid, C22:6 n-3 + H+  (cytosol)
   Genes: STRSA0001_RS04655

8. Palmitoyl Coenzyme A Hydrolase, EC 3.1.2.2
   H2O + linoleic coenzyme A -> CoA + H+ + linoleate  (cytosol)
   Genes: STRSA0001_RS04655

9. Palmitoyl Coenzyme A Hydrolase, EC 3.1.2.2
   H2O + gamma-linolenoyl-CoA(4-) -> CoA + H+ + gamma-linolenate  (cytosol)
   Genes: STRSA0001_RS04655

10. Palmitoyl Coenzyme A Hydrolase, EC 3.1.2.2
   dihomo-gamma-linolenyl coenzyme A + H2O -> CoA + dihomo-gamma-linolenic acid (n-6) + H+  (cytosol)
   Genes: STRSA0001_RS04655

11. Palmitoyl Coenzyme A Hydrolase, EC 3.1.2.2
   arachidonoyl-CoA(4-) + H2O -> arachidonate + CoA + H+  (cytosol)
   Genes: STRSA0001_RS04655

12. Malonyl Coenzyme A-Acp Transacylase, EC 2.3.1.85
   acyl carrier protein + Malonyl-CoA <-> CoA + Malonyl-[acyl-carrier protein]  (cytosol)
   Genes: WP_002885502.1 or STRSA0001_RS07460

13. Palmitoyl-CoA:retinol O-acyltransferase
   O2 + Palmitoyl-CoA (n-C16:0CoA) + All-trans-Retinol -> Retinyl Palmitate + CoA + H2O  (cytosol)
   Genes: WP_002884509.1 or STRSA0001_RS02975